One subsystem of filtered-Reactions.tbl (DriesClose/Validation-PaRMMoSaHN), a genome-scale metabolic model of an organism or community that the file does not name: 3 reactions and 2 genes.

1. lactoyl-CoA:propanoate CoA-transferase, EC 2.8.3.1
   Propionate + Lactoyl-CoA ⇌ H+ + L-Lactate + Propionyl-CoA  (cytosol)
   Genes: EGBHEG_14885 or EGBHEG_15225

2. Acetyl-CoA:propanoate CoA-transferase, EC 2.8.3.1
   Acetyl-CoA + Propionate ⇌ Acetate + Propionyl-CoA  (cytosol)
   Genes: EGBHEG_14885 or EGBHEG_15225

3. rxn03798, EC 2.8.3.1
   Acetate + Lactoyl-CoA ⇌ H+ + Acetyl-CoA + L-Lactate  (cytosol)
   Genes: EGBHEG_14885 or EGBHEG_15225

Genes: EGBHEG_14885, EGBHEG_15225

Subsystem: 1,2-propanediol biosynthesis from lactate (engineered)